Amino sugar and nucleotide sugar metabolism in Lacticaseibacillus paracasei subsp. paracasei Lpp17
Subsystem of Lactobacillus paracasei subsp. paracasei Lpp17 (Tjmoutinho/Lactobacillus), a genome-scale metabolic model of Lacticaseibacillus paracasei subsp. paracasei Lpp17. It holds 13 reactions and 14 genes.
The model file names no subsystems; reactions are grouped by the subsystem or pathway that their identifiers have in BiGG, VMH, KEGG or MetaCyc, so a group may be only a fragment of its pathway.

1. CDP-3,6-dideoxy-D-glucose 2-epimerase (rxn02975_c), EC 5.1.3.10
   CDPparatose ⇌ CDPtyvelose  (cytosol)
   Genes: 1256220_._3_._peg_._1369

2. N-Acetyl-D-glucosamine 1-phosphate 1,6-phosphomutase (rxn01505_c), EC 5.4.2.3
   N-Acetyl-D-glucosamine 6-phosphate ⇌ N-Acetyl-D-glucosamine1-phosphate  (cytosol)
   Genes: 1256220_._3_._peg_._23

3. UTP:N-acetyl-alpha-D-glucosamine-1-phosphate uridylyltransferase (rxn00293_c), EC 2.7.7.23
   UTP + N-Acetyl-D-glucosamine1-phosphate ⇌ PPi + UDP-N-acetylglucosamine  (cytosol)
   Genes: (1256220_._3_._peg_._1517 and 1256220_._3_._peg_._1517) or 1256220_._3_._peg_._2150

4. UDP-N-acetyl-D-glucosamine 2-epimerase (rxn00292_c), EC 3.2.1.183, 5.1.3.14
   H2O + UDP-N-acetylglucosamine → UDP + N-Acetyl-D-mannosamine  (cytosol)
   Genes: 1256220_._3_._peg_._1369

5. UDP-N-acetyl-D-glucosamine 4-epimerase (rxn00295_c), EC 5.1.3.2, 5.1.3.7
   UDP-N-acetylglucosamine ⇌ UDP-N-acetyl-D-galactosamine  (cytosol)
   Genes: 1256220_._3_._peg_._1706 or 1256220_._3_._peg_._2173

6. UDP-N-acetyl-D-glucosamine 2-epimerase (rxn00297_c), EC 5.1.3.14
   UDP-N-acetylglucosamine ⇌ UDP-N-acetyl-D-mannosamine  (cytosol)
   Genes: 1256220_._3_._peg_._1369

7. Phosphoenolpyruvate:UDP-N-acetyl-D-glucosamine 1-carboxyvinyl-transferase (rxn00461_c), EC 2.5.1.7
   UDP-N-acetylglucosamine + Phosphoenolpyruvate ⇌ Phosphate + UDP-N-acetylglucosamine enolpyruvate  (cytosol)
   Genes: 1256220_._3_._peg_._407

8. UDP-N-acetylmuramate:NADP+ oxidoreductase (rxn02285_c), EC 1.1.1.158, 1.3.1.98
   NADP + UDP-MurNAc ⇌ NADPH + H+ + UDP-N-acetylglucosamine enolpyruvate  (cytosol)
   Genes: 1256220_._3_._peg_._1278

9. N-Acetyl-D-glucosamine-6-phosphate amidohydrolase (rxn01484_c), EC 3.5.1.25
   H2O + N-Acetyl-D-glucosamine 6-phosphate ⇌ Acetate + D-Glucosamine phosphate  (cytosol)
   Genes: 1256220_._3_._peg_._2057 or 1256220_._3_._peg_._335

10. D-glucosamine-6-phosphate aminohydrolase (ketol isomerizing) (rxn00552_c), EC 3.5.99.6
   H2O + D-Glucosamine phosphate → NH3 + D-fructose-6-phosphate  (cytosol)
   Genes: 1256220_._3_._peg_._2404

11. D-Glucosamine 1-phosphate 1,6-phosphomutase (rxn01485_c), EC 5.4.2.10
   D-Glucosamine1-phosphate ⇌ D-Glucosamine phosphate  (cytosol)
   Genes: 1256220_._3_._peg_._1084 or 1256220_._3_._peg_._1262

12. Acetyl-CoA:D-glucosamine-1-phosphate N-acetyltransferase (rxn03638_c), EC 2.3.1.157
   Acetyl-CoA + D-Glucosamine1-phosphate → CoA + H+ + N-Acetyl-D-glucosamine1-phosphate  (cytosol)
   Genes: 1256220_._3_._peg_._1517 and 1256220_._3_._peg_._1517

13. ATP:D-galacturonate 1-phosphotransferase (rxn01455_c), EC 2.7.1.44
   ATP + D-Galacturonate ⇌ ADP + H+ + D-Galacturonate 1-phosphate  (cytosol)
   Genes: 1256220_._3_._peg_._1548

Genes: 1256220_._3_._peg_._1369, 1256220_._3_._peg_._1706, 1256220_._3_._peg_._2173, 1256220_._3_._peg_._23, 1256220_._3_._peg_._2057, 1256220_._3_._peg_._335, 1256220_._3_._peg_._2404, 1256220_._3_._peg_._1278, 1256220_._3_._peg_._407, 1256220_._3_._peg_._1517, 1256220_._3_._peg_._1548, 1256220_._3_._peg_._1084, 1256220_._3_._peg_._1262, 1256220_._3_._peg_._2150